AGORA2 Staphylococcus aureus M1061: Lysine metabolism
Organism: Staphylococcus aureus M1061
8 reactions and 8 genes.

reaction | equation | compartment | EC | gene rule | PMID
4-hydroxy-tetrahydrodipicolinate synthase | L-Aspartate 4-semialdehyde + Pyruvate <=> 4-hydroxy-tetrahydrodipicolinate + H2O + H+ | cytosol | - | 1169261.3.1966.peg | -
4-hydroxy-tetrahydrodipicolinate reductase | 4-hydroxy-tetrahydrodipicolinate + H+ + NADH <=> H2O + NAD+ + 2,3,4,5-Tetrahydrodipicolinate | cytosol | - | 1169261.3.1967.peg | -
L,L-diaminopimelate aminotransferase (irreversible) | L-glutamate + H2O + H+ + 2,3,4,5-Tetrahydrodipicolinate => LL-2,6-Diaminoheptanedioate + 2-Oxoglutarate | cytosol | - | 1169261.3.1968.peg | -
diaminopimelate epimerase | LL-2,6-Diaminoheptanedioate <=> meso-2,6-Diaminoheptanedioate | cytosol | 5.1.1.7 | WUW_RS14060 | -
diaminopimelate decarboxylase | meso-2,6-Diaminoheptanedioate + H+ => CO2 + L-lysine | cytosol | 4.1.1.20 | 1169261.3.2245_21.peg | -
lysine decarboxylase | H+ + L-lysine => 1,5-Diaminopentane + CO2 | cytosol | 4.1.1.18 | WUW_RS08945 | -
Acetyl-L,L-diaminopimelate aminotransferase | 2-Oxoglutarate + N6-Acetyl-LL-2,6-diaminoheptanedioate <=> N Acetyl L 2 amino 6 oxopimelate + L-glutamate | cytosol | 2.6.1.- | 1169261.3.1969.peg | -
N-acetyl-L,L-diaminopimelate deacetylase irreversible | H2O + N6-Acetyl-LL-2,6-diaminoheptanedioate => LL-2,6-Diaminoheptanedioate + Acetate | cytosol | - | 1169261.3.1970_18.peg | -

Genes: 1169261.3.1968.peg, 1169261.3.1967.peg, 1169261.3.1966.peg, 1169261.3.1969.peg, 1169261.3.1970_18.peg, 1169261.3.2245_21.peg, WUW_RS14060, WUW_RS08945